A KEGG organism pathway
Organism: Sylvia atricapilla (blackcap) (Eukaryotes > Animals > Birds > Passeriformes)
Genes are placed on KEGG's reference pathway by orthology. The organism may not use every step.
Only part of this genome's gene assignments is listed here. (part 11 of 12)

[Further reactions]
  Nicotinamide-beta-riboside <=> Nicotinamide. Nicotinamide-beta-riboside + Orthophosphate <=> Nicotinamide + alpha-D-Ribose 1-phosphate (R02294, EC 2.4.2.1). Catalysed by purine-nucleoside phosphorylase: PNP.
  Nicotinamide-beta-riboside <=> Nicotinamide D-ribonucleotide. Nicotinamide D-ribonucleotide + H2O <=> Nicotinamide-beta-riboside + Orthophosphate (R02323, EC 3.1.3.5). Catalysed by 5'-nucleotidase: NT5C1B, 136362422, NT5C2, NT5M, NT5C, NT5C1A, 136372522; 5'-nucleotidase: NT5E.
  Nicotinamide D-ribonucleotide <=> NAD+. NAD+ + H2O <=> AMP + Nicotinamide D-ribonucleotide (R00103, EC 3.6.1.22, 3.6.1.9). Catalysed by ectonucleotide pyrophosphatase/phosphodiesterase family member 1/3: ENPP1, ENPP3; NAD+ diphosphatase: NUDT13, NUDT12.
  Nicotinamide D-ribonucleotide <=> NAD+. ATP + Nicotinamide D-ribonucleotide <=> Diphosphate + NAD+ (R00137, EC 2.7.7.1, 2.7.7.18). Catalysed by nicotinamide mononucleotide adenylyltransferase: NMNAT2, NMNAT3, NMNAT1.
  Nicotinamide D-ribonucleotide <=> Nicotinamide. Nicotinamide D-ribonucleotide + Diphosphate <=> Nicotinamide + 5-Phospho-alpha-D-ribose 1-diphosphate (R01271, EC 2.4.2.12). Catalysed by nicotinamide phosphoribosyltransferase: NAMPT (136361032).
  Nicotinamide-beta-riboside <=> Nicotinamide D-ribonucleotide. ATP + Nicotinamide-beta-riboside <=> ADP + Nicotinamide D-ribonucleotide (R02324, EC 2.7.1.22). Catalysed by nicotinamide/nicotinate riboside kinase: 136367042, NMRK2, NMRK1.
  Bilirubin <=> Bilirubin beta-diglucuronide. 2 UDP-glucuronate + Bilirubin <=> 2 UDP + Bilirubin beta-diglucuronide (R02389, EC 2.4.1.17). Catalysed by glucuronosyltransferase: 136360483, 136360486, 136363267, 136363287, 136363769, 136363772, 136363773, 136363784, 136363785.
  Bilirubin <=> Biliverdin. Bilirubin + NAD+ <=> Biliverdin + NADH + H+ (R02391, EC 1.3.1.24). Catalysed by biliverdin reductase: BLVRA (136363443).
  Bilirubin <=> Biliverdin. Bilirubin + NADP+ <=> Biliverdin + NADPH + H+ (R02393, EC 1.3.1.24). Catalysed by biliverdin reductase: BLVRA.
  Cysteamine <=> Hypotaurine. Cysteamine + Oxygen <=> Hypotaurine (R02467, EC 1.13.11.19). Catalysed by cysteamine dioxygenase: ADO (136364352).
  Deoxycytidine <=> Deoxyuridine. Deoxycytidine + H2O <=> Deoxyuridine + Ammonia (R02485, EC 3.5.4.5). Catalysed by cytidine deaminase: CDA.
  Deoxyuridine <=> dUMP. ATP + Deoxyuridine <=> ADP + dUMP (R02099, EC 2.7.1.21). Catalysed by thymidine kinase: TK2, TK1.
  Deoxyuridine <=> dUMP. dUMP + H2O <=> Deoxyuridine + Orthophosphate (R02102, EC 3.1.3.5, 3.1.3.89). Catalysed by 5'-nucleotidase: NT5C1B, 136362422, NT5C2, NT5M, NT5C, NT5C1A, 136372522; 5'-deoxynucleotidase: HDDC2; 5'-nucleotidase: NT5E.
  Deoxyuridine <=> Uracil. Deoxyuridine + Orthophosphate <=> Uracil + 2-Deoxy-D-ribose 1-phosphate (R02484, EC 2.4.2.3, 2.4.2.4, 2.4.2.1). Catalysed by uridine phosphorylase: UPP2, UPP1; thymidine phosphorylase: TYMP; purine-nucleoside phosphorylase: PNP.
  (R)-Lactaldehyde <=> Methylglyoxal. (R)-Lactaldehyde + NAD+ <=> Methylglyoxal + NADH + H+ (R02527, EC 1.1.1.79). Catalysed by glyoxylate/hydroxypyruvate reductase: GRHPR.
  (R)-S-Lactoylglutathione <=> Methylglyoxal. (R)-S-Lactoylglutathione <=> Glutathione + Methylglyoxal (R02530, EC 4.4.1.5). Catalysed by lactoylglutathione lyase: GLO1 (136359410).
  Prostaglandin F2alpha <=> Prostaglandin E2. Prostaglandin F2alpha + NADP+ <=> Prostaglandin E2 + NADPH + H+ (R02581, EC 1.1.1.184, 1.1.1.189). Catalysed by carbonyl reductase 1: 136358230.
  Prostaglandin E2 <=> Prostaglandin H2. Prostaglandin H2 <=> Prostaglandin E2 (R02265, EC 5.3.99.3). Catalysed by microsomal prostaglandin-E synthase 2: PTGES2 (136369689); microsomal prostaglandin-E synthase 1: PTGES (136369729); cytosolic prostaglandin-E synthase: PTGES3 (136372750).
  N-Trimethyl-2-aminoethylphosphonate <=> CMP-N-trimethyl-2-aminoethylphosphonate. CTP + N-Trimethyl-2-aminoethylphosphonate <=> Diphosphate + CMP-N-trimethyl-2-aminoethylphosphonate (R02590, EC 2.7.7.15). Catalysed by choline-phosphate cytidylyltransferase: PCYT1B, PCYT1A.
  CMP-N-trimethyl-2-aminoethylphosphonate <=> Diacylglyceryl-N-trimethyl-2-aminoethylphosphonate. CMP-N-trimethyl-2-aminoethylphosphonate + 1,2-Diacyl-sn-glycerol <=> CMP + Diacylglyceryl-N-trimethyl-2-aminoethylphosphonate (R04922, EC 2.7.8.2). Catalysed by diacylglycerol cholinephosphotransferase: CHPT1; choline/ethanolamine phosphotransferase: CEPT1.
  beta-D-Fructose 2,6-bisphosphate <=> beta-D-Fructose 6-phosphate. beta-D-Fructose 2,6-bisphosphate + H2O <=> beta-D-Fructose 6-phosphate + Orthophosphate (R02731, EC 3.1.3.46). Catalysed by 6-phosphofructo-2-kinase / fructose-2,6-biphosphatase 3: PFKFB3 (136361138); fructose-2,6-bisphosphatase: TIGAR (136361633).
  beta-D-Fructose 6-phosphate <=> alpha-D-Glucose 6-phosphate. alpha-D-Glucose 6-phosphate <=> beta-D-Fructose 6-phosphate (R02740, EC 5.3.1.9). Catalysed by glucose-6-phosphate isomerase: GPI.
  2-Deoxy-D-ribose 1-phosphate <=> 2-Deoxy-D-ribose 5-phosphate (R02749, EC 5.4.2.7). Catalysed by phosphoglucomutase / phosphopentomutase: PGM2.
  2-Deoxy-D-ribose 5-phosphate <=> D-Glyceraldehyde 3-phosphate. 2-Deoxy-D-ribose 5-phosphate <=> D-Glyceraldehyde 3-phosphate + Acetaldehyde (R01066, EC 4.1.2.4). Catalysed by deoxyribose-phosphate aldolase: DERA (136361533).
  2-Deoxy-D-ribose 5-phosphate <=> Deoxyribose. 2-Deoxy-D-ribose 5-phosphate + ADP <=> Deoxyribose + ATP (R02750, EC 2.7.1.15). Catalysed by ribokinase: RBKS.
  3-Oxoacyl-[acyl-carrier protein] <=> (3R)-3-Hydroxyacyl-[acyl-carrier protein]. (3R)-3-Hydroxyacyl-[acyl-carrier protein] + NADP+ <=> 3-Oxoacyl-[acyl-carrier protein] + NADPH + H+ (R02767, EC 1.1.1.-). Catalysed by carbonyl reductase 4 / 3-oxoacyl-[acyl-carrier protein] reductase beta subunit: CBR4.
  (3R)-3-Hydroxyacyl-[acyl-carrier protein] <=> trans-2,3-Dehydroacyl-[acyl-carrier protein]. (3R)-3-Hydroxyacyl-[acyl-carrier protein] <=> trans-2,3-Dehydroacyl-[acyl-carrier protein] + H2O (R10208, EC 4.2.1.-). Catalysed by 3-hydroxyacyl-thioester dehydratase, animal type: HTD2.
  P1,P4-Bis(5'-xanthosyl) tetraphosphate <=> XTP. P1,P4-Bis(5'-xanthosyl) tetraphosphate + H2O <=> XTP + Xanthosine 5'-phosphate (R02805, EC 3.6.1.17). Catalysed by bis(5'-nucleosidyl)-tetraphosphatase: NUDT2.
  XTP <=> Xanthosine 5'-phosphate. XTP + H2O <=> Xanthosine 5'-phosphate + Diphosphate (R02720, EC 3.6.1.66). Catalysed by XTP/dITP diphosphohydrolase: ITPA.
  Pantetheine <=> Pantetheine 4'-phosphate. ATP + Pantetheine <=> ADP + Pantetheine 4'-phosphate (R02971, EC 2.7.1.33). Catalysed by type II pantothenate kinase: PANK2, PANK1, PANK3.
  Leukotriene B4 <=> Leukotriene A4. Leukotriene A4 + H2O <=> Leukotriene B4 (R03057, EC 3.3.2.6). Catalysed by leukotriene-A4 hydrolase: LTA4H (136361418).
  Leukotriene A4 <=> 5(S)-HPETE. 5(S)-HPETE <=> Leukotriene A4 + H2O (R03058, EC 1.13.11.34). Catalysed by arachidonate 5-lipoxygenase: ALOX5 (136364213).
  5(S)-HPETE <=> Arachidonate. Arachidonate + Oxygen <=> 5(S)-HPETE (R01595, EC 1.13.11.34). Catalysed by arachidonate 5-lipoxygenase: ALOX5.
  5(S)-HPETE <=> 5(S)-HETE. 2 Glutathione + 5(S)-HPETE <=> Glutathione disulfide + 5(S)-HETE + H2O (R07034, EC 1.11.1.12). Catalysed by phospholipid-hydroperoxide glutathione peroxidase: GPX4.
  3-Mercaptolactate <=> Mercaptopyruvate. 3-Mercaptolactate + NAD+ <=> Mercaptopyruvate + NADH + H+ (R03104, EC 1.1.1.27). Catalysed by L-lactate dehydrogenase: LDHB, 136362405.
  N-Formyl-L-aspartate <=> L-Aspartate. N-Formyl-L-aspartate + H2O <=> Formate + L-Aspartate (R00526, EC 3.5.1.15). Catalysed by aspartoacylase: ASPA.
  4-Trimethylammoniobutanal <=> 4-Trimethylammoniobutanoate. 4-Trimethylammoniobutanal + NAD+ + H2O <=> 4-Trimethylammoniobutanoate + NADH + H+ (R03283, EC 1.2.1.3, 1.2.1.47). Catalysed by aldehyde dehydrogenase (NAD+): ALDH2, 136370175; aldehyde dehydrogenase family 9 member A1: ALDH9A1; aldehyde dehydrogenase family 7 member A1: ALDH7A1.
  4-Trimethylammoniobutanoate <=> Carnitine. 4-Trimethylammoniobutanoate + 2-Oxoglutarate + Oxygen <=> Carnitine + Succinate + CO2 (R02397, EC 1.14.11.1). Catalysed by gamma-butyrobetaine dioxygenase: BBOX1 (136362162).
  Pseudouridine <=> Pseudouridine 5'-phosphate. ATP + Pseudouridine <=> ADP + Pseudouridine 5'-phosphate (R03315, EC 2.7.1.83). Catalysed by pseudouridylate synthase / pseudouridine kinase: 136361652.
  D-myo-Inositol 1,3-bisphosphate <=> Inositol 1-phosphate. D-myo-Inositol 1,3-bisphosphate + H2O <=> Inositol 1-phosphate + Orthophosphate (R03330, EC 3.1.3.64). Catalysed by myotubularin: MTM1.
  Protein lysine <=> Procollagen 5-hydroxy-L-lysine. Protein lysine + 2-Oxoglutarate + Oxygen <=> Procollagen 5-hydroxy-L-lysine + Succinate + CO2 (R03376, EC 1.14.11.4). Catalysed by procollagen-lysine,2-oxoglutarate 5-dioxygenase 1: PLOD1 (136370748); procollagen-lysine,2-oxoglutarate 5-dioxygenase 2: PLOD2 (136365683).
  Procollagen 5-hydroxy-L-lysine <=> 5-(D-Galactosyloxy)-L-lysine-procollagen. UDP-alpha-D-galactose + Procollagen 5-hydroxy-L-lysine <=> UDP + 5-(D-Galactosyloxy)-L-lysine-procollagen (R03380, EC 2.4.1.50). Catalysed by collagen beta-1,O-galactosyltransferase: COLGALT2 (136364680).
  L-Hydroxylysine <=> 5-Phosphooxy-L-lysine. GTP + L-Hydroxylysine <=> GDP + 5-Phosphooxy-L-lysine (R03378, EC 2.7.1.81). Catalysed by hydroxylysine kinase: HYKK (136367246).
  5-Phosphooxy-L-lysine <=> L-2-Aminoadipate 6-semialdehyde. 5-Phosphooxy-L-lysine + H2O <=> L-2-Aminoadipate 6-semialdehyde + Ammonia + Orthophosphate (R10270, EC 4.2.3.134). Catalysed by 5-phosphonooxy-L-lysine phospho-lyase: PHYKPL (136367460).
  1-(1-Alkenyl)-sn-glycero-3-phosphoethanolamine <=> sn-Glycero-3-phosphoethanolamine. 1-(1-Alkenyl)-sn-glycero-3-phosphoethanolamine + H2O <=> Aldehyde + sn-Glycero-3-phosphoethanolamine (R03415, EC 3.3.2.2). Catalysed by alkenylglycerophosphocholine hydrolase: TMEM86A (136362407).
  N6,N6,N6-Trimethyl-L-lysine <=> (3S)-3-Hydroxy-N6,N6,N6-trimethyl-L-lysine. N6,N6,N6-Trimethyl-L-lysine + 2-Oxoglutarate + Oxygen <=> (3S)-3-Hydroxy-N6,N6,N6-trimethyl-L-lysine + Succinate + CO2 (R03451, EC 1.14.11.8). Catalysed by trimethyllysine dioxygenase: TMLHE (136370449).
  1D-myo-Inositol 3,4,5,6-tetrakisphosphate <=> 1D-myo-Inositol 1,3,4,5,6-pentakisphosphate. ATP + 1D-myo-Inositol 3,4,5,6-tetrakisphosphate <=> ADP + 1D-myo-Inositol 1,3,4,5,6-pentakisphosphate (R03479, EC 2.7.1.134). Catalysed by inositol-1,3,4-trisphosphate 5/6-kinase / inositol-tetrakisphosphate 1-kinase: ITPK1.
  Phylloquinone <=> Vitamin K1 epoxide. Phylloquinone + Oxidized dithiothreitol + H2O <=> Vitamin K1 epoxide + Dithiothreitol (R03511, EC 1.17.4.4). Catalysed by vitamin-K-epoxide reductase (warfarin-sensitive): VKORC1L1 (136370061).
  Vitamin K1 epoxide <=> Phylloquinol. Gla protein + Vitamin K1 epoxide + H2O <=> Gla protein precursor + Phylloquinol + CO2 + Oxygen (R05144, EC 4.1.1.90). Catalysed by vitamin K-dependent gamma-carboxylase: GGCX (136372630).
  2-Hydroxyglutarate <=> 2-Oxoglutarate. 2-Hydroxyglutarate + FAD <=> 2-Oxoglutarate + FADH2 (R03534, EC 1.1.99.2). Catalysed by 2-hydroxyglutarate dehydrogenase: L2HGDH (136362715).
  Carbamate <=> Carbamoyl phosphate. ATP + Carbamate <=> ADP + Carbamoyl phosphate (R01395, EC 6.3.5.5). Catalysed by carbamoyl-phosphate synthase / aspartate carbamoyltransferase / dihydroorotase: CAD.
  Hydrogen selenide <=> Selenophosphoric acid. ATP + Hydrogen selenide + H2O <=> AMP + Selenophosphoric acid + Orthophosphate (R03595, EC 2.7.9.3). Catalysed by selenide, water dikinase: SEPHS1 (136361104), 136374836.
  Selenophosphoric acid <=> L-Selenocysteinyl-tRNA(Sec). O-Phosphoseryl-tRNA(Sec) + Selenophosphoric acid + H2O <=> L-Selenocysteinyl-tRNA(Sec) + 2 Orthophosphate (R08224, EC 2.9.1.2). Catalysed by O-phospho-L-seryl-tRNASec:L-selenocysteinyl-tRNA synthase: SEPSECS (136360148).
  Linoleate <=> Phosphatidylcholine. Phosphatidylcholine + H2O <=> 1-Acyl-sn-glycero-3-phosphocholine + Linoleate (R07064, EC 3.1.1.4). Catalysed by secretory phospholipase A2: PLA2G12A, PLA2G12B, PLA2G10, PLA2G1B, PLA2G3, PROCA1, 136370662, 136370791, 136370792, 136370907, 136373478; phospholipase B1, membrane-associated: PLB1; cytosolic phospholipase A2: 136362574, 136362577, 136362586; calcium-independent phospholipase A2: PLA2G6.
  Glutaminyl-tRNA <=> L-Glutamine. ATP + L-Glutamine + tRNA(Gln) <=> AMP + Diphosphate + Glutaminyl-tRNA (R03652, EC 6.1.1.18). Catalysed by glutaminyl-tRNA synthetase: QARS1 (136366188).
  L-Dopachrome <=> 5,6-Dihydroxyindole-2-carboxylate (R03673, EC 5.3.3.12). Catalysed by dopachrome tautomerase: DCT (136374394).
  5,6-Dihydroxyindole-2-carboxylate <=> 5,6-Indolequinone-2-carboxylic acid. 2 5,6-Dihydroxyindole-2-carboxylate + Oxygen <=> 2 5,6-Indolequinone-2-carboxylic acid + 2 H2O (R08965, EC 1.14.18.-). Catalysed by tyrosinase-related protein 1: TYRP1 (136374649).
  5,6-Dihydroxyindole <=> Indole-5,6-quinone. 2 5,6-Dihydroxyindole + Oxygen <=> 2 Indole-5,6-quinone + 2 H2O (R04884, EC 1.14.18.1). Catalysed by tyrosinase: TYR.
  Aminoacetone <=> Methylglyoxal. Aminoacetone + H2O + Oxygen <=> Methylglyoxal + Ammonia + Hydrogen peroxide (R02529, EC 1.4.3.21). Catalysed by primary-amine oxidase: 136372246, 136372247.
  Linoleoyl-CoA <=> gamma-Linolenoyl-CoA. Linoleoyl-CoA + 2 Ferrocytochrome b5 + Oxygen + 2 H+ <=> gamma-Linolenoyl-CoA + 2 Ferricytochrome b5 + 2 H2O (R03814, EC 1.14.19.3). Catalysed by acyl-CoA 6-desaturase (Delta-6 desaturase): 136362058.
  Tryparedoxin <=> Tryparedoxin disulfide. 2'-Deoxyribonucleoside diphosphate + Tryparedoxin disulfide + H2O <=> Ribonucleoside diphosphate + Tryparedoxin (R08363, EC 1.17.4.1). Catalysed by ribonucleoside-diphosphate reductase subunit M1: RRM1; ribonucleoside-diphosphate reductase subunit M2: RRM2, RRM2B.
  Protein lysine <=> Protein N6-methyl-L-lysine. Protein lysine + S-Adenosyl-L-methionine <=> Protein N6-methyl-L-lysine + S-Adenosyl-L-homocysteine (R03875, EC 2.1.1.354, 2.1.1.355, 2.1.1.356, 2.1.1.357, 2.1.1.359, 2.1.1.360, 2.1.1.361, 2.1.1.364, 2.1.1.367, 2.1.1.370, 2.1.1.371, 2.1.1.60). Catalysed by [histone H3]-lysine9 N-methyltransferase (ecotropic virus integration site 1 protein): MECOM (136365347); [histone H3]-lysine4 N-trimethyltransferase ASH1L: ASH1L (136372943); [histone H3]-lysine4 N-trimethyltransferase MLL1: KMT2A (136371048); [histone H3]-lysine4 N-trimethyltransferase MLL3: KMT2C (136358312); [histone H3]-lysine4 N-trimethyltransferase MLL5: KMT2E (136361034); [histone H3]-lysine9 N-trimethyltransferase SUV39H: SUV39H2 (136361503); [histone H3]-lysine9 N-trimethyltransferase EHMT: 136369591; [histone H3]-lysine4 N-trimethyltransferase SETD1: SETD1B (136369052); [histone H3]-lysine36 N-trimethyltransferase: SETD2 (136357656); [histone H3]-lysine36 N-dimethyltransferase NSD2: NSD2 (136360272); [histone H3]-lysine4 N-dimethyltransferase / [histone H3]-lysine27 N-dimethyltransferase: NSD3 (136372595); [histone H3]-lysine4/36 N-trimethyltransferase SMYD: SMYD3 (136359373), SMYD2 (136359505), SMYD1 (136360227); [histone H3]-lysine79 N-trimethyltransferase: DOT1L (136371922); [histone H4]-lysine20 N-methyltransferase SETD8: KMT5A (136369104); [histone H3]-lysine27 N-trimethyltransferase EZH2: EZH2 (136363325); [histone H3]-lysine4 N-methyltransferase: SETD7 (136360599); [histone H3]-lysine9 N-trimethyltransferase PRDM2: PRDM2 (136370741); [histone H3]-lysine36 N-dimethyltransferase SETMAR: 136366233; [histone H3]-lysine36 N-dimethyltransferase NSD1: NSD1 (136367572); [histone H3]-lysine27 N-trimethyltransferase EZH1: EZH1 (136372188); [histone H3]-lysine9 N-trimethyltransferase SETDB2: SETDB2 (136357732); calmodulin-lysine N-methyltransferase: CAMKMT (136359443); [histone H4]-lysine20 N-methyltransferase PRDM6: PRDM6 (136374478); [histone H3]-lysine9 N-methyltransferase: PRDM16 (136370693).
  Protein N6-methyl-L-lysine <=> Protein N6,N6-dimethyl-L-lysine. S-Adenosyl-L-methionine + Protein N6-methyl-L-lysine <=> S-Adenosyl-L-homocysteine + Protein N6,N6-dimethyl-L-lysine (R04866, EC 2.1.1.354, 2.1.1.355, 2.1.1.356, 2.1.1.357, 2.1.1.359, 2.1.1.360, 2.1.1.362, 2.1.1.370, 2.1.1.371, 2.1.1.60). Catalysed by [histone H3]-lysine4 N-trimethyltransferase ASH1L: ASH1L; [histone H3]-lysine4 N-trimethyltransferase MLL1: KMT2A; [histone H3]-lysine4 N-trimethyltransferase MLL3: KMT2C; [histone H3]-lysine4 N-trimethyltransferase MLL5: KMT2E; [histone H3]-lysine9 N-trimethyltransferase SUV39H: SUV39H2; [histone H3]-lysine9 N-trimethyltransferase EHMT: 136369591; [histone H3]-lysine4 N-trimethyltransferase SETD1: SETD1B; [histone H3]-lysine36 N-trimethyltransferase: SETD2; [histone H3]-lysine36 N-dimethyltransferase NSD2: NSD2; [histone H3]-lysine4 N-dimethyltransferase / [histone H3]-lysine27 N-dimethyltransferase: NSD3; [histone H3]-lysine4/36 N-trimethyltransferase SMYD: SMYD3, SMYD2, SMYD1; [histone H3]-lysine79 N-trimethyltransferase: DOT1L; [histone H4]-N-methyl-L-lysine20 N-methyltransferase: KMT5B (136362463); [histone H3]-lysine27 N-trimethyltransferase EZH2: EZH2; [histone H3]-lysine9 N-trimethyltransferase PRDM2: PRDM2; [histone H3]-lysine36 N-dimethyltransferase SETMAR: 136366233; [histone H3]-lysine36 N-dimethyltransferase NSD1: NSD1; [histone H3]-lysine27 N-trimethyltransferase EZH1: EZH1; [histone H3]-lysine9 N-trimethyltransferase SETDB2: SETDB2; calmodulin-lysine N-methyltransferase: CAMKMT.
  Protein N6,N6-dimethyl-L-lysine <=> Protein N6,N6,N6-trimethyl-L-lysine. S-Adenosyl-L-methionine + Protein N6,N6-dimethyl-L-lysine <=> S-Adenosyl-L-homocysteine + Protein N6,N6,N6-trimethyl-L-lysine (R04867, EC 2.1.1.354, 2.1.1.355, 2.1.1.356, 2.1.1.359, 2.1.1.360, 2.1.1.366, 2.1.1.60). Catalysed by [histone H3]-lysine4 N-trimethyltransferase ASH1L: ASH1L; [histone H3]-lysine4 N-trimethyltransferase MLL1: KMT2A; [histone H3]-lysine4 N-trimethyltransferase MLL3: KMT2C; [histone H3]-lysine4 N-trimethyltransferase MLL5: KMT2E; [histone H3]-lysine9 N-trimethyltransferase SUV39H: SUV39H2; [histone H3]-lysine9 N-trimethyltransferase EHMT: 136369591; [histone H3]-N6,N6-dimethyl-lysine9 N-methyltransferase: SETDB1 (136373012); [histone H3]-lysine4 N-trimethyltransferase SETD1: SETD1B; [histone H3]-lysine36 N-trimethyltransferase: SETD2; [histone H3]-lysine36 N-dimethyltransferase NSD2: NSD2; [histone H3]-lysine4 N-dimethyltransferase / [histone H3]-lysine27 N-dimethyltransferase: NSD3; [histone H3]-lysine4/36 N-trimethyltransferase SMYD: SMYD3, SMYD2, SMYD1; [histone H3]-lysine79 N-trimethyltransferase: DOT1L; [histone H3]-lysine27 N-trimethyltransferase EZH2: EZH2; [histone H3]-lysine9 N-trimethyltransferase PRDM2: PRDM2; [histone H3]-lysine36 N-dimethyltransferase NSD1: NSD1; [histone H3]-lysine27 N-trimethyltransferase EZH1: EZH1; [histone H3]-lysine9 N-trimethyltransferase SETDB2: SETDB2; calmodulin-lysine N-methyltransferase: CAMKMT.
  Glutaminyl-tRNA <=> L-Glutamyl-tRNA(Gln). Glutaminyl-tRNA + L-Glutamate + Orthophosphate + ADP <=> L-Glutamyl-tRNA(Gln) + L-Glutamine + ATP + H2O (R03905, EC 6.3.5.7). Catalysed by aspartyl-tRNA(Asn)/glutamyl-tRNA(Gln) amidotransferase subunit A: QRSL1 (136358982); aspartyl-tRNA(Asn)/glutamyl-tRNA(Gln) amidotransferase subunit B: GATB (136360457); aspartyl-tRNA(Asn)/glutamyl-tRNA(Gln) amidotransferase subunit C: GATC (136368859).
  3-Hydroxyisovaleryl-CoA <=> 3-Methylcrotonyl-CoA. 3-Hydroxyisovaleryl-CoA <=> 3-Methylcrotonyl-CoA + H2O (R04137, EC 4.2.1.17). Catalysed by enoyl-CoA hydratase: ECHS1; enoyl-CoA hydratase / 3-hydroxyacyl-CoA dehydrogenase / 3,2-trans-enoyl-CoA isomerase: EHHADH; enoyl-CoA hydratase / long-chain 3-hydroxyacyl-CoA dehydrogenase: HADHA.
  2-Acyl-1-alkyl-sn-glycero-3-phosphate <=> 1-Alkyl-2-acylglycerol. 2-Acyl-1-alkyl-sn-glycero-3-phosphate + H2O <=> 1-Alkyl-2-acylglycerol + Orthophosphate (R04162, EC 3.1.3.4). Catalysed by phospholipid phosphatase: PLPP3, PLPP2, PLPP1.
  Globoside <=> alpha-D-Galactosyl-(1->4)-beta-D-galactosyl-(1->4)-beta-D-glucosyl-(1<->1)-ceramide. alpha-D-Galactosyl-(1->4)-beta-D-galactosyl-(1->4)-beta-D-glucosyl-(1<->1)-ceramide + N-Acetyl-D-galactosamine <=> Globoside + H2O (R04184, EC 3.2.1.52). Catalysed by hexosaminidase: HEXA, HEXB.
  alpha-D-Galactosyl-(1->4)-beta-D-galactosyl-(1->4)-beta-D-glucosyl-(1<->1)-ceramide <=> Lactosylceramide. alpha-D-Galactosyl-(1->4)-beta-D-galactosyl-(1->4)-beta-D-glucosyl-(1<->1)-ceramide + H2O <=> D-Galactose + Lactosylceramide (R03618, EC 3.2.1.22). Catalysed by alpha-galactosidase: GLA.
  (2S,3S)-3-Hydroxy-2-methylbutanoyl-CoA <=> 2-Methylacetoacetyl-CoA. (2S,3S)-3-Hydroxy-2-methylbutanoyl-CoA + NAD+ <=> 2-Methylacetoacetyl-CoA + NADH + H+ (R04203, EC 1.1.1.35). Catalysed by 3-hydroxyacyl-CoA dehydrogenase: HADH; enoyl-CoA hydratase / 3-hydroxyacyl-CoA dehydrogenase / 3,2-trans-enoyl-CoA isomerase: EHHADH.
  (2S,3S)-3-Hydroxy-2-methylbutanoyl-CoA <=> 2-Methylbut-2-enoyl-CoA. (2S,3S)-3-Hydroxy-2-methylbutanoyl-CoA <=> 2-Methylbut-2-enoyl-CoA + H2O (R04204, EC 4.2.1.17). Catalysed by enoyl-CoA hydratase: ECHS1; enoyl-CoA hydratase / 3-hydroxyacyl-CoA dehydrogenase / 3,2-trans-enoyl-CoA isomerase: EHHADH; enoyl-CoA hydratase / long-chain 3-hydroxyacyl-CoA dehydrogenase: HADHA.
  2-Methylbut-2-enoyl-CoA <=> (S)-2-Methylbutanoyl-CoA. (S)-2-Methylbutanoyl-CoA + Acceptor <=> 2-Methylbut-2-enoyl-CoA + Reduced acceptor (R03172, EC 1.3.8.1, 1.3.8.5, 1.3.8.7). Catalysed by butyryl-CoA dehydrogenase: ACADS; acyl-CoA dehydrogenase: ACADM, 136373126; short-chain 2-methylacyl-CoA dehydrogenase: ACADSB.
  2-Aminoethylphosphonate <=> CMP-2-aminoethylphosphonate. CTP + 2-Aminoethylphosphonate <=> Diphosphate + CMP-2-aminoethylphosphonate (R04247, EC 2.7.7.14). Catalysed by ethanolamine-phosphate cytidylyltransferase: PCYT2.
  CMP-2-aminoethylphosphonate <=> Diacylglyceryl-2-aminoethylphosphonate. CMP-2-aminoethylphosphonate + 1,2-Diacyl-sn-glycerol <=> CMP + Diacylglyceryl-2-aminoethylphosphonate (R04920, EC 2.7.8.1). Catalysed by ethanolaminephosphotransferase: SELENOI, 136368494; choline/ethanolamine phosphotransferase: CEPT1.
  trans-3-Hydroxy-L-proline <=> 1-Pyrroline-2-carboxylate. trans-3-Hydroxy-L-proline <=> 1-Pyrroline-2-carboxylate + H2O (R04374, EC 4.2.1.77). Catalysed by trans-L-3-hydroxyproline dehydratase: L3HYPDH (136362779).
  O-1-Alk-1-enyl-2-acyl-sn-glycero-3-phosphoethanolamine <=> 1-Alkyl-2-acylglycerophosphoethanolamine. 1-Alkyl-2-acylglycerophosphoethanolamine + 2 Ferrocytochrome b5 + Oxygen + 2 H+ <=> O-1-Alk-1-enyl-2-acyl-sn-glycero-3-phosphoethanolamine + 2 Ferricytochrome b5 + 2 H2O (R04571, EC 1.14.19.77). Catalysed by plasmanylethanolamine desaturase: PEDS1 (136368650).
  O-1-Alk-1-enyl-2-acyl-sn-glycero-3-phosphoethanolamine <=> 1-Alkenyl-2-acylglycerol. O-1-Alk-1-enyl-2-acyl-sn-glycero-3-phosphoethanolamine + CMP <=> 1-Alkenyl-2-acylglycerol + CDP-ethanolamine (R07384, EC 2.7.8.1). Catalysed by ethanolaminephosphotransferase: SELENOI, 136368494; choline/ethanolamine phosphotransferase: CEPT1.
  O-1-Alk-1-enyl-2-acyl-sn-glycero-3-phosphoethanolamine <=> 2-Acyl-1-(1-alkenyl)-sn-glycero-3-phosphate. O-1-Alk-1-enyl-2-acyl-sn-glycero-3-phosphoethanolamine + H2O <=> 2-Acyl-1-(1-alkenyl)-sn-glycero-3-phosphate + Ethanolamine (R07385, EC 3.1.4.4). Catalysed by phospholipase D1/2: PLD1; phospholipase D3/4: PLD4.
  Phosphatidylinositol-3,4,5-trisphosphate <=> 1-Phosphatidyl-D-myo-inositol 4,5-bisphosphate. Phosphatidylinositol-3,4,5-trisphosphate + H2O <=> 1-Phosphatidyl-D-myo-inositol 4,5-bisphosphate + Orthophosphate (R04513, EC 3.1.3.67). Catalysed by phosphatidylinositol-3,4,5-trisphosphate 3-phosphatase and dual-specificity protein phosphatase PTEN: PTEN.
  Phosphatidylinositol-3,4,5-trisphosphate <=> 1-Phosphatidyl-D-myo-inositol 4,5-bisphosphate. ATP + 1-Phosphatidyl-D-myo-inositol 4,5-bisphosphate <=> ADP + Phosphatidylinositol-3,4,5-trisphosphate (R04545, EC 2.7.1.153). Catalysed by phosphatidylinositol-4,5-bisphosphate 3-kinase catalytic subunit alpha/beta/delta: PIK3CA (136365371), PIK3CB (136365496), PIK3CD (136370868); phosphatidylinositol-4,5-bisphosphate 3-kinase catalytic subunit gamma: PIK3CG (136361030).
  D-Galactosyl-N-acetyl-D-galactosaminyl-(N-acetylneuraminyl)-D-galactosyl-D-glucosylceramide <=> N-Acetyl-D-galactosaminyl-(N-acetylneuraminyl)-D-galactosyl-D-glucosylceramide. D-Galactosyl-N-acetyl-D-galactosaminyl-(N-acetylneuraminyl)-D-galactosyl-D-glucosylceramide + H2O <=> N-Acetyl-D-galactosaminyl-(N-acetylneuraminyl)-D-galactosyl-D-glucosylceramide + D-Galactose (R04633, EC 3.2.1.23). Catalysed by beta-galactosidase: GLB1.
  N-Acetyl-D-galactosaminyl-(N-acetylneuraminyl)-D-galactosyl-D-glucosylceramide <=> GM3. N-Acetyl-D-galactosaminyl-(N-acetylneuraminyl)-D-galactosyl-D-glucosylceramide + H2O <=> GM3 + N-Acetyl-D-galactosamine (R04586, EC 3.2.1.52). Catalysed by hexosaminidase: HEXA, HEXB.
  GM3 <=> Lactosylceramide. Lactosylceramide + N-Acetylneuraminate <=> GM3 + H2O (R03491, EC 3.2.1.18). Catalysed by sialidase-2/3/4: NEU4, NEU2, NEU3.
  17alpha,21-Dihydroxy-5beta-pregnane-3,11,20-trione <=> Cortisone. 17alpha,21-Dihydroxy-5beta-pregnane-3,11,20-trione + NADP+ <=> Cortisone + NADPH + H+ (R02893, EC 1.3.1.3). Catalysed by 3-oxo-5-beta-steroid 4-dehydrogenase: AKR1D1.
  Dihydrocortisol <=> Cortisol. Dihydrocortisol + NADP+ <=> Cortisol + NADPH + H+ (R02841, EC 1.3.1.3). Catalysed by 3-oxo-5-beta-steroid 4-dehydrogenase: AKR1D1.
  21-Deoxycortisol <=> 11beta-Hydroxyprogesterone. 21-Deoxycortisol + [Oxidized NADPH---hemoprotein reductase] + H2O <=> 11beta-Hydroxyprogesterone + [Reduced NADPH---hemoprotein reductase] + Oxygen (R04852, EC 1.14.14.19). Catalysed by steroid 17alpha-monooxygenase / 17alpha-hydroxyprogesterone deacetylase: CYP17A1.
  5-Hydroxyindoleacetaldehyde <=> 5-Hydroxyindoleacetate. 5-Hydroxyindoleacetaldehyde + NAD+ + H2O <=> 5-Hydroxyindoleacetate + H+ + NADH (R04903, EC 1.2.1.3). Catalysed by aldehyde dehydrogenase (NAD+): ALDH2, 136370175; aldehyde dehydrogenase family 9 member A1: ALDH9A1; aldehyde dehydrogenase family 7 member A1: ALDH7A1.
  5-Hydroxyindoleacetaldehyde <=> 5-Hydroxyindoleacetate. 5-Hydroxyindoleacetaldehyde + Oxygen + H2O <=> 5-Hydroxyindoleacetate + Hydrogen peroxide (R04904, EC 1.2.3.1). Catalysed by aldehyde oxidase: AOX1.
  5-Hydroxykynurenamine <=> 5-Hydroxykynurenine. 5-Hydroxykynurenamine + CO2 <=> 5-Hydroxykynurenine (R04909, EC 4.1.1.28). Catalysed by aromatic-L-amino-acid/L-tryptophan decarboxylase: DDC.
  Se-Methyl-L-selenocysteine <=> Methaneselenol. Se-Methyl-L-selenocysteine + H2O <=> Pyruvate + Ammonia + Methaneselenol (R09366, EC 4.4.1.1, 4.4.1.13). Catalysed by kynurenine---oxoglutarate transaminase / cysteine-S-conjugate beta-lyase / glutamine---phenylpyruvate transaminase: KYAT3, KYAT1; cystathionine gamma-lyase: 136365046, 136365053.
  L-Selenocystathionine <=> Selenohomocysteine. L-Selenocystathionine + H2O <=> Selenohomocysteine + Ammonia + Pyruvate (R04941, EC 4.4.1.13). Catalysed by kynurenine---oxoglutarate transaminase / cysteine-S-conjugate beta-lyase / glutamine---phenylpyruvate transaminase: KYAT3, KYAT1.
  Selenohomocysteine <=> L-Selenomethionine. Selenohomocysteine + 5-Methyltetrahydropteroyltri-L-glutamate <=> L-Selenomethionine + Tetrahydropteroyltri-L-glutamate (R09365, EC 2.1.1.13). Catalysed by 5-methyltetrahydrofolate--homocysteine methyltransferase: MTR.
  L-Selenomethionine <=> Methaneselenol. L-Selenomethionine + H2O <=> Methaneselenol + Ammonia + 2-Oxobutanoate (R04770, EC 4.4.1.1). Catalysed by cystathionine gamma-lyase: 136365046, 136365053.
  L-Selenomethionine <=> Selenomethionyl-tRNA(Met). ATP + L-Selenomethionine + tRNA(Met) <=> AMP + Diphosphate + Selenomethionyl-tRNA(Met) (R04773, EC 6.1.1.10). Catalysed by methionyl-tRNA synthetase: MARS2 (136370434), MARS1 (136372833).
  D-Urobilinogen <=> Bilirubin beta-diglucuronide. Bilirubin beta-diglucuronide + 2 H2O + 3 Reduced acceptor <=> D-Urobilinogen + 2 D-Glucuronate + 3 Acceptor (R04979, EC 3.2.1.31). Catalysed by beta-glucuronidase: GUSB.
  GA1 <=> GA2. GA1 + H2O <=> GA2 + D-Galactose (R05112, EC 3.2.1.23). Catalysed by beta-galactosidase: GLB1.
  GA2 <=> Lactosylceramide. GA2 + H2O <=> Lactosylceramide + N-Acetyl-D-galactosamine (R03492, EC 3.2.1.52). Catalysed by hexosaminidase: HEXA, HEXB.
  trans-3-Chloroacrylic acid <=> trans-3-Chloroallyl aldehyde. trans-3-Chloroallyl aldehyde + H2O <=> trans-3-Chloroacrylic acid + 2 H+ (R05237, EC 1.2.1.3). Catalysed by aldehyde dehydrogenase (NAD+): ALDH2, 136370175.
  trans-3-Chloroallyl aldehyde <=> trans-3-Chloro-2-propene-1-ol. trans-3-Chloro-2-propene-1-ol + NAD+ <=> trans-3-Chloroallyl aldehyde + NADH + H+ (R05233, EC 1.1.1.1). Catalysed by S-(hydroxymethyl)glutathione dehydrogenase / alcohol dehydrogenase: 136360557.
  cis-3-Chloroacrylic acid <=> cis-3-Chloroallyl aldehyde. cis-3-Chloroallyl aldehyde + H2O <=> cis-3-Chloroacrylic acid + 2 H+ (R05238, EC 1.2.1.3). Catalysed by aldehyde dehydrogenase (NAD+): ALDH2, 136370175.
  cis-3-Chloroallyl aldehyde <=> cis-3-Chloro-2-propene-1-ol. cis-3-Chloro-2-propene-1-ol + NAD+ <=> cis-3-Chloroallyl aldehyde + NADH + H+ (R05234, EC 1.1.1.1). Catalysed by S-(hydroxymethyl)glutathione dehydrogenase / alcohol dehydrogenase: 136360557.
  Chloroacetic acid <=> Chloroacetaldehyde. Chloroacetaldehyde + NAD+ + H2O <=> Chloroacetic acid + NADH + H+ (R05286, EC 1.2.1.3). Catalysed by aldehyde dehydrogenase (NAD+): ALDH2, 136370175.
  1-Phosphatidyl-1D-myo-inositol 3,5-bisphosphate <=> 1-Phosphatidyl-1D-myo-inositol 3-phosphate. ATP + 1-Phosphatidyl-1D-myo-inositol 3-phosphate <=> ADP + 1-Phosphatidyl-1D-myo-inositol 3,5-bisphosphate (R05802, EC 2.7.1.150). Catalysed by 1-phosphatidylinositol-3-phosphate 5-kinase: PIKFYVE (136363450).
  Sialyl-Tn antigen <=> Tn antigen. CMP-N-acetylneuraminate + Tn antigen <=> CMP + Sialyl-Tn antigen (R05911, EC 2.4.3.3). Catalysed by alpha-N-acetylgalactosaminide alpha-2,6-sialyltransferase (sialyltransferase 7A): ST6GALNAC1.

Name of this pathway: Metabolic pathways - Sylvia atricapilla (blackcap)
KEGG pathway sati01100
